A KEGG organism pathway
Organism: Enterococcus sp. CR-Ec1 (Prokaryotes > Bacteria > Bacilli > Enterococcus)
Genes are placed on KEGG's reference pathway by orthology. The organism may not use every step.
Only part of this genome's gene assignments is listed here.

## Reaction sequence 1 (genes listed for only part of it)
1. Pantothenate => D-4'-Phosphopantothenate. Reaction R03018.
2. D-4'-Phosphopantothenate => (R)-4'-Phosphopantothenoyl-L-cysteine. CTP + D-4'-Phosphopantothenate + L-Cysteine <=> CMP + Diphosphate + (R)-4'-Phosphopantothenoyl-L-cysteine (R04231, EC 6.3.2.5). Catalysed by phosphopantothenate---cysteine ligase (CTP): coaB (CXM95_14170).
3. (R)-4'-Phosphopantothenoyl-L-cysteine => Pantetheine 4'-phosphate. (R)-4'-Phosphopantothenoyl-L-cysteine <=> Pantetheine 4'-phosphate + CO2 (R03269, EC 4.1.1.36). Catalysed by phosphopantothenoylcysteine decarboxylase: coaC (CXM95_14175).
4. Pantetheine 4'-phosphate <=> Dephospho-CoA. ATP + Pantetheine 4'-phosphate <=> Diphosphate + Dephospho-CoA (R03035, EC 2.7.7.3). Catalysed by pantetheine-phosphate adenylyltransferase: coaD (CXM95_09525).
5. Dephospho-CoA => CoA. Reaction R00130.

## Further reactions
- Pyruvate => (S)-2-Acetolactate. (S)-2-Acetolactate + CO2 <=> 2 Pyruvate (R00226, EC 2.2.1.6). Catalysed by acetolactate synthase I/II/III large subunit: ilvB (CXM95_05665).
- (R)-2,3-Dihydroxy-3-methylbutanoate => 3-Methyl-2-oxobutanoic acid. (R)-2,3-Dihydroxy-3-methylbutanoate <=> 3-Methyl-2-oxobutanoic acid + H2O (R04441, EC 4.2.1.9). Catalysed by dihydroxy-acid dehydratase: ilvD (CXM95_05660).

Name of this pathway: Pantothenate and CoA biosynthesis - Enterococcus sp. CR-Ec1
KEGG pathway eni00770
Class: Metabolism > Metabolism of cofactors and vitamins

## Modules complete in this genome
- Valine/isoleucine biosynthesis, pyruvate => valine / 2-oxobutanoate => isoleucine (M00019)
- Coenzyme A biosynthesis, pantothenate => CoA (M00120)
